Aminosugar metabolism in Bifidobacterium scardovii JCM 12489 = DSM 13734
Subsystem of AGORA 1.03 Bifidobacterium scardovii JCM 12489 = DSM 13734, a genome-scale metabolic model of Bifidobacterium scardovii JCM 12489 = DSM 13734. It holds 12 reactions and 18 genes.

reaction | equation | compartment | EC | gene rule | PMID
Hexosaminidase | N,N-diacetylchitobiose + H2O ⇌ 2 N-acetyl-D-glucosamine | cytosol | 3.2.1.52 | g.239975.CDS.2657 or g.239975.CDS.1713 or g.239975.CDS.1963 or g.239975.CDS.770 or g.239975.CDS.1605 | -
N-Acetylglucosamine 2-Epimerase | N-acetyl-D-glucosamine ⇌ N-acetyl-D-mannosamine | cytosol | 5.1.3.8 | g.239975.CDS.1607 | -
N-Acetyl-D-Mannosamine Kinase | N-acetyl-D-mannosamine + ATP → N-acetyl-D-mannosamine 6-phosphate(2-) + ADP + H+ | cytosol | 2.7.1.60 | g.239975.CDS.268 | -
N-acetylmannosamine 6-phosphate epimerase | N-acetyl-D-mannosamine 6-phosphate(2-) ⇌ N-acetyl-D-glucosamine 6-phosphate(2-) | cytosol | 5.1.3.9 | g.239975.CDS.130 | -
N-Acetylglucosamine-6-Phosphate Deacetylase | N-acetyl-D-glucosamine 6-phosphate(2-) + H2O → acetate + D-Glucosamine 6-phosphate | cytosol | 3.5.1.25 | g.239975.CDS.1834 | -
Glucosamine-6-Phosphate Deaminase | D-Glucosamine 6-phosphate + H2O → D-Fructose 6-phosphate + Ammonium | cytosol | 3.5.99.6 | g.239975.CDS.1526 | -
Glutamine-Fructose-6-Phosphate Transaminase | D-Fructose 6-phosphate + L-glutamine → D-Glucosamine 6-phosphate + L-glutamate(1-) | cytosol | 2.6.1.16 | g.239975.CDS.2077 | -
UDP-N-Acetylglucosamine Diphosphorylase | N-Acetyl-D-glucosamine 1-phosphate + H+ + UTP → Diphosphate + UDP-N-acetyl-alpha-D-glucosamine(2-) | cytosol | 2.7.7.23 | (g.239975.CDS.2245 and g.239975.CDS.2245) or g.239975.CDS.1062 | -
UDP-N-Acetylglucosamine 4-Epimerase | UDP-N-acetyl-alpha-D-glucosamine(2-) ⇌ UDP-N-acetyl-D-galactosamine(2-) | cytosol | 5.1.3.2, 5.1.3.7 | g.239975.CDS.1433 or g.239975.CDS.223 or g.239975.CDS.367 | -
UDP-N-acetylglucosamine acyltransferase | (R)-3-Hydroxytetradecanoyl-[acyl-carrier protein] + UDP-N-acetyl-alpha-D-glucosamine(2-) ⇌ acyl carrier protein + UDP-3-O-(3-hydroxytetradecanoyl)-N-acetylglucosamine | cytosol | 2.3.1.129 | unknown gene | -
UDP-N-acetylglucosamine 1-carboxyvinyltransferase (EC 2.5.1.7) | Phosphoenolpyruvate + UDP-N-acetyl-alpha-D-glucosamine(2-) ⇌ phosphate + UDP-N-acetyl-3-O-(1-carboxyvinyl)-D-glucosamine | cytosol | 2.5.1.7 | g.239975.CDS.2103 | -
UDPgalactopyranose mutase | UDP-D-galactose(2-) → UDP-D-galacto-1,4-furanose | cytosol | 5.4.99.9 | g.239975.CDS.1390 | -